# Glutathione metabolism - Stutzerimonas stutzeri A1501
KEGG pathway psa00480
Organism: Stutzerimonas stutzeri A1501 (Prokaryotes > Bacteria > other Gammaproteobacteria > Stutzerimonas)
The steps and any description are KEGG's general ones. This genome's genes are matched to them by orthology.
Class: Metabolism > Metabolism of other amino acids

Reactions:
- 5-Oxoproline => L-Glutamate. ATP + 5-Oxoproline + 2 H2O <=> ADP + Orthophosphate + L-Glutamate (R00251, EC 3.5.2.9). Catalysed by 5-oxoprolinase (ATP-hydrolysing) subunit A: PST_2761; 5-oxoprolinase (ATP-hydrolysing) subunit B: PST_2762; 5-oxoprolinase (ATP-hydrolysing) subunit C: PST_2763.
- Glutathione => Cys-Gly + L-Glutamate. Glutathione + H2O <=> Cys-Gly + L-Glutamate (R00494, EC 3.4.19.13). Catalysed by gamma-glutamyltranspeptidase / glutathione hydrolase: PST_2869, PST_4004.
- Glutathione + L-Amino acid => (5-L-Glutamyl)-L-amino acid + Cys-Gly. Glutathione + L-Amino acid <=> Cys-Gly + (5-L-Glutamyl)-L-amino acid (R01262, EC 2.3.2.2). Catalysed by gamma-glutamyltranspeptidase / glutathione hydrolase: PST_2869, PST_4004.
- R-S-Glutathione => R-S-Cysteinylglycine + L-Glutamate. R-S-Glutathione + H2O <=> R-S-Cysteinylglycine + L-Glutamate (R03916, EC 2.3.2.2). Catalysed by gamma-glutamyltranspeptidase / glutathione hydrolase: PST_2869, PST_4004.

Modules complete in this genome:
- Glutathione biosynthesis, glutamate => glutathione (M00118)
